ecModel_batch (SysBioChalmers/EnzymeConstrained_humanModels): Keratan sulfate degradation
Organism: Homo sapiens
172 reactions and 13 genes.

reaction | equation | compartment | EC | gene rule | PMID
(arm) | H2O + keratan sulfate I → pmet_HMR_7373 | extracellular | - | FUCA2 or FUCA1 | -
(No1) | 1.6244e-05 prot_Q9BTY2 + pmet_HMR_7373 → 6-deoxy-L-galactose + keratan sulfate I, degradation product 1 | extracellular | - | FUCA2 | -
(No2) | 1.6244e-05 prot_P04066 + pmet_HMR_7373 → 6-deoxy-L-galactose + keratan sulfate I, degradation product 1 | extracellular | - | FUCA1 | -
(arm) | H2O + keratan sulfate I → pmet_HMR_7375 | lysosome | - | FUCA2 or FUCA1 | -
(No1) | 1.6244e-05 prot_Q9BTY2 [extracellular] + pmet_HMR_7375 [lysosome] → 6-deoxy-L-galactose [lysosome] + keratan sulfate I, degradation product 1 [lysosome] | several | - | FUCA2 | -
(No1) | H2O [lysosome] + keratan sulfate I, degradation product 1 [lysosome] + 1.0684e-06 prot_P20933 [extracellular] → L-asparagine [lysosome] + keratan sulfate I, degradation product 2 [lysosome] | several | - | AGA | -
(No1) | H2O [lysosome] + keratan sulfate I, degradation product 2 [lysosome] + 0.00013175 prot_Q8NFI3 [extracellular] → keratan sulfate I, degradation product 3 [lysosome] + N-acetylglucosamine [lysosome] | several | - | ENGASE | -
(No1) | H2O [lysosome] + keratan sulfate I, degradation product 3 [lysosome] + 1.5632e-07 prot_P16278 [extracellular] + 1.5632e-07 prot_P10619 [extracellular] + 1.5632e-07 prot_Q99519 [extracellular] + 1.5632e-07 prot_P34059 [extracellular] → keratan sulfate I, degradation product 4 [lysosome] + N-acetylneuraminate [lysosome] | several | - | CTSA and GALNS and GLB1 and NEU1 | -
(No1) | H2O [lysosome] + keratan sulfate I, degradation product 4 [lysosome] + 1.5632e-07 prot_P16278 [extracellular] + 1.5632e-07 prot_P10619 [extracellular] + 1.5632e-07 prot_Q99519 [extracellular] + 1.5632e-07 prot_P34059 [extracellular] → H+ [lysosome] + keratan sulfate I, degradation product 5 [lysosome] + sulfate [lysosome] | several | - | CTSA and GALNS and GLB1 and NEU1 | -
(No1) | 2 H2O [lysosome] + keratan sulfate I, degradation product 5 [lysosome] + 1.5632e-07 prot_P16278 [extracellular] + 1.5632e-07 prot_P10619 [extracellular] + 1.5632e-07 prot_Q99519 [extracellular] + 1.5632e-07 prot_P34059 [extracellular] → 2 galactose [lysosome] + keratan sulfate I, degradation product 6 [lysosome] | several | - | CTSA and GALNS and GLB1 and NEU1 | -
(No1) | H2O [lysosome] + keratan sulfate I, degradation product 6 [lysosome] + 0.00018077 prot_P15586 [extracellular] → H+ [lysosome] + keratan sulfate I, degradation product 7 [lysosome] + sulfate [lysosome] | several | - | GNS | -
(arm) | 2 H2O + keratan sulfate I, degradation product 7 → pmet_HMR_7383 | lysosome | - | HEXB or HEXD or HEXA | -
(No1) | 2.0032e-07 prot_P07686 [extracellular] + pmet_HMR_7383 [lysosome] → keratan sulfate I, degradation product 8 [lysosome] + 2 N-acetylglucosamine [lysosome] | several | - | HEXB | -
(No1) | H2O [lysosome] + keratan sulfate I, degradation product 8 [lysosome] + 1.5632e-07 prot_P16278 [extracellular] + 1.5632e-07 prot_P10619 [extracellular] + 1.5632e-07 prot_Q99519 [extracellular] + 1.5632e-07 prot_P34059 [extracellular] → galactose [lysosome] + keratan sulfate I, degradation product 9 [lysosome] | several | - | CTSA and GALNS and GLB1 and NEU1 | -
(No1) | H2O [lysosome] + keratan sulfate I, degradation product 9 [lysosome] + 0.00018077 prot_P15586 [extracellular] → H+ [lysosome] + keratan sulfate I, degradation product 10 [lysosome] + sulfate [lysosome] | several | - | GNS | -
(arm) | H2O + keratan sulfate I, degradation product 10 → pmet_HMR_7386 | lysosome | - | HEXB or HEXD or HEXA | -
(No1) | 2.0032e-07 prot_P07686 [extracellular] + pmet_HMR_7386 [lysosome] → keratan sulfate I, degradation product 11 [lysosome] + N-acetylglucosamine [lysosome] | several | - | HEXB | -
(No1) | H2O [lysosome] + keratan sulfate I, degradation product 11 [lysosome] + 1.5632e-07 prot_P16278 [extracellular] + 1.5632e-07 prot_P10619 [extracellular] + 1.5632e-07 prot_Q99519 [extracellular] + 1.5632e-07 prot_P34059 [extracellular] → galactose [lysosome] + keratan sulfate I, degradation product 12 [lysosome] | several | - | CTSA and GALNS and GLB1 and NEU1 | -
(No1) | H2O [lysosome] + keratan sulfate I, degradation product 12 [lysosome] + 0.00018077 prot_P15586 [extracellular] → H+ [lysosome] + keratan sulfate I, degradation product 13 [lysosome] + sulfate [lysosome] | several | - | GNS | -
(arm) | H2O + keratan sulfate I, degradation product 13 → pmet_HMR_7390 | lysosome | - | HEXB or HEXD or HEXA | -
(No1) | 2.0032e-07 prot_P07686 [extracellular] + pmet_HMR_7390 [lysosome] → keratan sulfate I, degradation product 14 [lysosome] + N-acetylglucosamine [lysosome] | several | - | HEXB | -
(No1) | H2O [lysosome] + keratan sulfate I, degradation product 14 [lysosome] + 1.5632e-07 prot_P16278 [extracellular] + 1.5632e-07 prot_P10619 [extracellular] + 1.5632e-07 prot_Q99519 [extracellular] + 1.5632e-07 prot_P34059 [extracellular] → galactose [lysosome] + keratan sulfate I, degradation product 15 [lysosome] | several | - | CTSA and GALNS and GLB1 and NEU1 | -
(No1) | H2O [lysosome] + keratan sulfate I, degradation product 15 [lysosome] + 0.00018077 prot_P15586 [extracellular] → H+ [lysosome] + keratan sulfate I, degradation product 16 [lysosome] + sulfate [lysosome] | several | - | GNS | -
(arm) | H2O + keratan sulfate I, degradation product 16 → pmet_HMR_7394 | lysosome | - | HEXB or HEXD or HEXA | -
(No1) | 2.0032e-07 prot_P07686 [extracellular] + pmet_HMR_7394 [lysosome] → keratan sulfate I, degradation product 17 [lysosome] + N-acetylglucosamine [lysosome] | several | - | HEXB | -
(No1) | H2O [lysosome] + keratan sulfate I, degradation product 17 [lysosome] + 1.5632e-07 prot_P16278 [extracellular] + 1.5632e-07 prot_P10619 [extracellular] + 1.5632e-07 prot_Q99519 [extracellular] + 1.5632e-07 prot_P34059 [extracellular] → galactose [lysosome] + keratan sulfate I, degradation product 18 [lysosome] | several | - | CTSA and GALNS and GLB1 and NEU1 | -
(No1) | H2O [lysosome] + keratan sulfate I, degradation product 18 [lysosome] + 0.00018077 prot_P15586 [extracellular] → H+ [lysosome] + keratan sulfate I, degradation product 19 [lysosome] + sulfate [lysosome] | several | - | GNS | -
(arm) | H2O + keratan sulfate I, degradation product 19 → pmet_HMR_7399 | lysosome | - | HEXB or HEXD or HEXA | -
(No1) | 2.0032e-07 prot_P07686 [extracellular] + pmet_HMR_7399 [lysosome] → keratan sulfate I, degradation product 20 [lysosome] + N-acetylglucosamine [lysosome] | several | - | HEXB | -
(No1) | H2O [lysosome] + keratan sulfate I, degradation product 20 [lysosome] + 1.5632e-07 prot_P16278 [extracellular] + 1.5632e-07 prot_P10619 [extracellular] + 1.5632e-07 prot_Q99519 [extracellular] + 1.5632e-07 prot_P34059 [extracellular] → galactose [lysosome] + keratan sulfate I, degradation product 21 [lysosome] | several | - | CTSA and GALNS and GLB1 and NEU1 | -
(No1) | H2O [lysosome] + keratan sulfate I, degradation product 21 [lysosome] + 0.00018077 prot_P15586 [extracellular] → H+ [lysosome] + keratan sulfate I, degradation product 22 [lysosome] + sulfate [lysosome] | several | - | GNS | -
(arm) | H2O + keratan sulfate I, degradation product 22 → pmet_HMR_7402 | lysosome | - | HEXB or HEXD or HEXA | -
(No1) | 2.0032e-07 prot_P07686 [extracellular] + pmet_HMR_7402 [lysosome] → keratan sulfate I, degradation product 23 [lysosome] + N-acetylglucosamine [lysosome] | several | - | HEXB | -
(No1) | H2O [lysosome] + keratan sulfate I, degradation product 23 [lysosome] + 1.5632e-07 prot_P16278 [extracellular] + 1.5632e-07 prot_P10619 [extracellular] + 1.5632e-07 prot_Q99519 [extracellular] + 1.5632e-07 prot_P34059 [extracellular] → galactose [lysosome] + keratan sulfate I, degradation product 24 [lysosome] | several | - | CTSA and GALNS and GLB1 and NEU1 | -
(No1) | H2O [lysosome] + keratan sulfate I, degradation product 24 [lysosome] + 0.00018077 prot_P15586 [extracellular] → H+ [lysosome] + keratan sulfate I, degradation product 25 [lysosome] + sulfate [lysosome] | several | - | GNS | -
(arm) | H2O + keratan sulfate I, degradation product 25 → pmet_HMR_7406 | lysosome | - | HEXB or HEXD or HEXA | -
(No1) | 2.0032e-07 prot_P07686 [extracellular] + pmet_HMR_7406 [lysosome] → keratan sulfate I, degradation product 26 [lysosome] + N-acetylglucosamine [lysosome] | several | - | HEXB | -
(No1) | H2O [lysosome] + keratan sulfate I, degradation product 26 [lysosome] + 1.5632e-07 prot_P16278 [extracellular] + 1.5632e-07 prot_P10619 [extracellular] + 1.5632e-07 prot_Q99519 [extracellular] + 1.5632e-07 prot_P34059 [extracellular] → galactose [lysosome] + keratan sulfate I, degradation product 27 [lysosome] | several | - | CTSA and GALNS and GLB1 and NEU1 | -
(No1) | H2O [lysosome] + keratan sulfate I, degradation product 27 [lysosome] + 0.00018077 prot_P15586 [extracellular] → H+ [lysosome] + keratan sulfate I, degradation product 28 [lysosome] + sulfate [lysosome] | several | - | GNS | -
(arm) | H2O + keratan sulfate I, degradation product 28 → pmet_HMR_7410 | lysosome | - | HEXB or HEXD or HEXA | -
(No1) | 2.0032e-07 prot_P07686 [extracellular] + pmet_HMR_7410 [lysosome] → keratan sulfate I, degradation product 29 [lysosome] + N-acetylglucosamine [lysosome] | several | - | HEXB | -
(No1) | H2O [lysosome] + keratan sulfate I, degradation product 29 [lysosome] + 1.5632e-07 prot_P16278 [extracellular] + 1.5632e-07 prot_P10619 [extracellular] + 1.5632e-07 prot_Q99519 [extracellular] + 1.5632e-07 prot_P34059 [extracellular] → galactose [lysosome] + keratan sulfate I, degradation product 30 [lysosome] | several | - | CTSA and GALNS and GLB1 and NEU1 | -
(No1) | H2O [lysosome] + keratan sulfate I, degradation product 30 [lysosome] + 0.00018077 prot_P15586 [extracellular] → H+ [lysosome] + keratan sulfate I, degradation product 31 [lysosome] + sulfate [lysosome] | several | - | GNS | -
(arm) | H2O + keratan sulfate I, degradation product 31 → pmet_HMR_7414 | lysosome | - | HEXB or HEXD or HEXA | -
(No1) | 2.0032e-07 prot_P07686 [extracellular] + pmet_HMR_7414 [lysosome] → keratan sulfate I, degradation product 32 [lysosome] + N-acetylglucosamine [lysosome] | several | - | HEXB | -
(No1) | H2O [lysosome] + keratan sulfate I, degradation product 32 [lysosome] + 1.5632e-07 prot_P16278 [extracellular] + 1.5632e-07 prot_P10619 [extracellular] + 1.5632e-07 prot_Q99519 [extracellular] + 1.5632e-07 prot_P34059 [extracellular] → galactose [lysosome] + keratan sulfate I, degradation product 33 [lysosome] | several | - | CTSA and GALNS and GLB1 and NEU1 | -
(No1) | H2O [lysosome] + keratan sulfate I, degradation product 33 [lysosome] + 0.00018077 prot_P15586 [extracellular] → H+ [lysosome] + keratan sulfate I, degradation product 34 [lysosome] + sulfate [lysosome] | several | - | GNS | -
(arm) | H2O + keratan sulfate I, degradation product 34 → pmet_HMR_7419 | lysosome | - | HEXB or HEXD or HEXA | -
(No1) | 2.0032e-07 prot_P07686 [extracellular] + pmet_HMR_7419 [lysosome] → keratan sulfate I, degradation product 35 [lysosome] + N-acetylglucosamine [lysosome] | several | - | HEXB | -
(No1) | H2O [lysosome] + keratan sulfate I, degradation product 35 [lysosome] + 1.5632e-07 prot_P16278 [extracellular] + 1.5632e-07 prot_P10619 [extracellular] + 1.5632e-07 prot_Q99519 [extracellular] + 1.5632e-07 prot_P34059 [extracellular] → galactose [lysosome] + keratan sulfate I, degradation product 36 [lysosome] | several | - | CTSA and GALNS and GLB1 and NEU1 | -
(No1) | H2O [lysosome] + keratan sulfate I, degradation product 36 [lysosome] + 0.00018077 prot_P15586 [extracellular] → H+ [lysosome] + keratan sulfate I, degradation product 37 [lysosome] + sulfate [lysosome] | several | - | GNS | -
(arm) | H2O + keratan sulfate I, degradation product 37 → pmet_HMR_7422 | lysosome | - | HEXB or HEXD or HEXA | -
(No1) | 2.0032e-07 prot_P07686 [extracellular] + pmet_HMR_7422 [lysosome] → keratan sulfate I, degradation product 38 [lysosome] + N-acetylglucosamine [lysosome] | several | - | HEXB | -
(No1) | H2O [lysosome] + keratan sulfate I, degradation product 38 [lysosome] + 1.5632e-07 prot_P16278 [extracellular] + 1.5632e-07 prot_P10619 [extracellular] + 1.5632e-07 prot_Q99519 [extracellular] + 1.5632e-07 prot_P34059 [extracellular] → galactose [lysosome] + keratan sulfate I, degradation product 39 [lysosome] | several | - | CTSA and GALNS and GLB1 and NEU1 | -
(arm) | H2O + keratan sulfate I, degradation product 39 → pmet_HMR_7425 | lysosome | - | HEXB or HEXD or HEXA | -
(No1) | 2.0032e-07 prot_P07686 [extracellular] + pmet_HMR_7425 [lysosome] → keratan sulfate I, degradation product 40 [lysosome] + N-acetylglucosamine [lysosome] | several | - | HEXB | -
(No1) | H2O [lysosome] + keratan sulfate I, degradation product 40 [lysosome] + 1.5632e-07 prot_P16278 [extracellular] + 1.5632e-07 prot_P10619 [extracellular] + 1.5632e-07 prot_Q99519 [extracellular] + 1.5632e-07 prot_P34059 [extracellular] → galactose [lysosome] + keratan sulfate I, degradation product 41 [lysosome] | several | - | CTSA and GALNS and GLB1 and NEU1 | -
(arm) | H2O + keratan sulfate I, degradation product 41 → pmet_HMR_7427 | lysosome | - | HEXB or HEXD or HEXA | -
(No1) | 2.0032e-07 prot_P07686 [extracellular] + pmet_HMR_7427 [lysosome] → (alpha-D-mannosyl)2-beta-D-mannosyl-N-acetylglucosamine [lysosome] + N-acetylglucosamine [lysosome] | several | - | HEXB | -
(No2) | 2.0032e-07 prot_Q8WVB3 [extracellular] + pmet_HMR_7427 [lysosome] → (alpha-D-mannosyl)2-beta-D-mannosyl-N-acetylglucosamine [lysosome] + N-acetylglucosamine [lysosome] | several | - | HEXD | -
(No3) | 2.0032e-07 prot_P06865 [extracellular] + pmet_HMR_7427 [lysosome] → (alpha-D-mannosyl)2-beta-D-mannosyl-N-acetylglucosamine [lysosome] + N-acetylglucosamine [lysosome] | several | - | HEXA | -
(No2) | 2.0032e-07 prot_Q8WVB3 [extracellular] + pmet_HMR_7425 [lysosome] → keratan sulfate I, degradation product 40 [lysosome] + N-acetylglucosamine [lysosome] | several | - | HEXD | -
(No3) | 2.0032e-07 prot_P06865 [extracellular] + pmet_HMR_7425 [lysosome] → keratan sulfate I, degradation product 40 [lysosome] + N-acetylglucosamine [lysosome] | several | - | HEXA | -
(No2) | 2.0032e-07 prot_Q8WVB3 [extracellular] + pmet_HMR_7422 [lysosome] → keratan sulfate I, degradation product 38 [lysosome] + N-acetylglucosamine [lysosome] | several | - | HEXD | -
(No3) | 2.0032e-07 prot_P06865 [extracellular] + pmet_HMR_7422 [lysosome] → keratan sulfate I, degradation product 38 [lysosome] + N-acetylglucosamine [lysosome] | several | - | HEXA | -
(arm) | 2 H2O + keratan sulfate I, degradation product 36 → pmet_HMR_7423 | lysosome | - | HEXB or HEXD or HEXA | -
(No1) | 2.0032e-07 prot_P07686 [extracellular] + pmet_HMR_7423 [lysosome] → H+ [lysosome] + keratan sulfate I, degradation product 38 [lysosome] + N-acetylglucosamine [lysosome] + sulfate [lysosome] | several | - | HEXB | -
(No2) | 2.0032e-07 prot_Q8WVB3 [extracellular] + pmet_HMR_7423 [lysosome] → H+ [lysosome] + keratan sulfate I, degradation product 38 [lysosome] + N-acetylglucosamine [lysosome] + sulfate [lysosome] | several | - | HEXD | -
(No3) | 2.0032e-07 prot_P06865 [extracellular] + pmet_HMR_7423 [lysosome] → H+ [lysosome] + keratan sulfate I, degradation product 38 [lysosome] + N-acetylglucosamine [lysosome] + sulfate [lysosome] | several | - | HEXA | -
(No2) | 2.0032e-07 prot_Q8WVB3 [extracellular] + pmet_HMR_7419 [lysosome] → keratan sulfate I, degradation product 35 [lysosome] + N-acetylglucosamine [lysosome] | several | - | HEXD | -
(No3) | 2.0032e-07 prot_P06865 [extracellular] + pmet_HMR_7419 [lysosome] → keratan sulfate I, degradation product 35 [lysosome] + N-acetylglucosamine [lysosome] | several | - | HEXA | -
(arm) | 2 H2O + keratan sulfate I, degradation product 33 → pmet_HMR_7418 | lysosome | - | HEXB or HEXD or HEXA | -
(No1) | 2.0032e-07 prot_P07686 [extracellular] + pmet_HMR_7418 [lysosome] → H+ [lysosome] + keratan sulfate I, degradation product 35 [lysosome] + N-acetylglucosamine [lysosome] + sulfate [lysosome] | several | - | HEXB | -
(No2) | 2.0032e-07 prot_Q8WVB3 [extracellular] + pmet_HMR_7418 [lysosome] → H+ [lysosome] + keratan sulfate I, degradation product 35 [lysosome] + N-acetylglucosamine [lysosome] + sulfate [lysosome] | several | - | HEXD | -
(No3) | 2.0032e-07 prot_P06865 [extracellular] + pmet_HMR_7418 [lysosome] → H+ [lysosome] + keratan sulfate I, degradation product 35 [lysosome] + N-acetylglucosamine [lysosome] + sulfate [lysosome] | several | - | HEXA | -
(No2) | 2.0032e-07 prot_Q8WVB3 [extracellular] + pmet_HMR_7414 [lysosome] → keratan sulfate I, degradation product 32 [lysosome] + N-acetylglucosamine [lysosome] | several | - | HEXD | -
(No3) | 2.0032e-07 prot_P06865 [extracellular] + pmet_HMR_7414 [lysosome] → keratan sulfate I, degradation product 32 [lysosome] + N-acetylglucosamine [lysosome] | several | - | HEXA | -
(arm) | 2 H2O + keratan sulfate I, degradation product 30 → pmet_HMR_7415 | lysosome | - | HEXB or HEXD or HEXA | -
(No1) | 2.0032e-07 prot_P07686 [extracellular] + pmet_HMR_7415 [lysosome] → H+ [lysosome] + keratan sulfate I, degradation product 32 [lysosome] + N-acetylglucosamine [lysosome] + sulfate [lysosome] | several | - | HEXB | -
(No2) | 2.0032e-07 prot_Q8WVB3 [extracellular] + pmet_HMR_7415 [lysosome] → H+ [lysosome] + keratan sulfate I, degradation product 32 [lysosome] + N-acetylglucosamine [lysosome] + sulfate [lysosome] | several | - | HEXD | -
(No3) | 2.0032e-07 prot_P06865 [extracellular] + pmet_HMR_7415 [lysosome] → H+ [lysosome] + keratan sulfate I, degradation product 32 [lysosome] + N-acetylglucosamine [lysosome] + sulfate [lysosome] | several | - | HEXA | -
(No2) | 2.0032e-07 prot_Q8WVB3 [extracellular] + pmet_HMR_7410 [lysosome] → keratan sulfate I, degradation product 29 [lysosome] + N-acetylglucosamine [lysosome] | several | - | HEXD | -
(No3) | 2.0032e-07 prot_P06865 [extracellular] + pmet_HMR_7410 [lysosome] → keratan sulfate I, degradation product 29 [lysosome] + N-acetylglucosamine [lysosome] | several | - | HEXA | -
(arm) | 2 H2O + keratan sulfate I, degradation product 27 → pmet_HMR_7411 | lysosome | - | HEXB or HEXD or HEXA | -
(No1) | 2.0032e-07 prot_P07686 [extracellular] + pmet_HMR_7411 [lysosome] → H+ [lysosome] + keratan sulfate I, degradation product 29 [lysosome] + N-acetylglucosamine [lysosome] + sulfate [lysosome] | several | - | HEXB | -
(No2) | 2.0032e-07 prot_Q8WVB3 [extracellular] + pmet_HMR_7411 [lysosome] → H+ [lysosome] + keratan sulfate I, degradation product 29 [lysosome] + N-acetylglucosamine [lysosome] + sulfate [lysosome] | several | - | HEXD | -
(No3) | 2.0032e-07 prot_P06865 [extracellular] + pmet_HMR_7411 [lysosome] → H+ [lysosome] + keratan sulfate I, degradation product 29 [lysosome] + N-acetylglucosamine [lysosome] + sulfate [lysosome] | several | - | HEXA | -
(No2) | 2.0032e-07 prot_Q8WVB3 [extracellular] + pmet_HMR_7406 [lysosome] → keratan sulfate I, degradation product 26 [lysosome] + N-acetylglucosamine [lysosome] | several | - | HEXD | -
(No3) | 2.0032e-07 prot_P06865 [extracellular] + pmet_HMR_7406 [lysosome] → keratan sulfate I, degradation product 26 [lysosome] + N-acetylglucosamine [lysosome] | several | - | HEXA | -
(arm) | 2 H2O + keratan sulfate I, degradation product 24 → pmet_HMR_7407 | lysosome | - | HEXB or HEXD or HEXA | -
(No1) | 2.0032e-07 prot_P07686 [extracellular] + pmet_HMR_7407 [lysosome] → H+ [lysosome] + keratan sulfate I, degradation product 26 [lysosome] + N-acetylglucosamine [lysosome] + sulfate [lysosome] | several | - | HEXB | -
(No2) | 2.0032e-07 prot_Q8WVB3 [extracellular] + pmet_HMR_7407 [lysosome] → H+ [lysosome] + keratan sulfate I, degradation product 26 [lysosome] + N-acetylglucosamine [lysosome] + sulfate [lysosome] | several | - | HEXD | -
(No3) | 2.0032e-07 prot_P06865 [extracellular] + pmet_HMR_7407 [lysosome] → H+ [lysosome] + keratan sulfate I, degradation product 26 [lysosome] + N-acetylglucosamine [lysosome] + sulfate [lysosome] | several | - | HEXA | -
(No2) | 2.0032e-07 prot_Q8WVB3 [extracellular] + pmet_HMR_7402 [lysosome] → keratan sulfate I, degradation product 23 [lysosome] + N-acetylglucosamine [lysosome] | several | - | HEXD | -
(No3) | 2.0032e-07 prot_P06865 [extracellular] + pmet_HMR_7402 [lysosome] → keratan sulfate I, degradation product 23 [lysosome] + N-acetylglucosamine [lysosome] | several | - | HEXA | -
(arm) | 2 H2O + keratan sulfate I, degradation product 21 → pmet_HMR_7403 | lysosome | - | HEXB or HEXD or HEXA | -
(No1) | 2.0032e-07 prot_P07686 [extracellular] + pmet_HMR_7403 [lysosome] → H+ [lysosome] + keratan sulfate I, degradation product 23 [lysosome] + N-acetylglucosamine [lysosome] + sulfate [lysosome] | several | - | HEXB | -
(No2) | 2.0032e-07 prot_Q8WVB3 [extracellular] + pmet_HMR_7403 [lysosome] → H+ [lysosome] + keratan sulfate I, degradation product 23 [lysosome] + N-acetylglucosamine [lysosome] + sulfate [lysosome] | several | - | HEXD | -
(No3) | 2.0032e-07 prot_P06865 [extracellular] + pmet_HMR_7403 [lysosome] → H+ [lysosome] + keratan sulfate I, degradation product 23 [lysosome] + N-acetylglucosamine [lysosome] + sulfate [lysosome] | several | - | HEXA | -
(No2) | 2.0032e-07 prot_Q8WVB3 [extracellular] + pmet_HMR_7399 [lysosome] → keratan sulfate I, degradation product 20 [lysosome] + N-acetylglucosamine [lysosome] | several | - | HEXD | -
(No3) | 2.0032e-07 prot_P06865 [extracellular] + pmet_HMR_7399 [lysosome] → keratan sulfate I, degradation product 20 [lysosome] + N-acetylglucosamine [lysosome] | several | - | HEXA | -
(arm) | 2 H2O + keratan sulfate I, degradation product 18 → pmet_HMR_7398 | lysosome | - | HEXB or HEXD or HEXA | -
(No1) | 2.0032e-07 prot_P07686 [extracellular] + pmet_HMR_7398 [lysosome] → H+ [lysosome] + keratan sulfate I, degradation product 20 [lysosome] + N-acetylglucosamine [lysosome] + sulfate [lysosome] | several | - | HEXB | -
(No2) | 2.0032e-07 prot_Q8WVB3 [extracellular] + pmet_HMR_7398 [lysosome] → H+ [lysosome] + keratan sulfate I, degradation product 20 [lysosome] + N-acetylglucosamine [lysosome] + sulfate [lysosome] | several | - | HEXD | -
(No3) | 2.0032e-07 prot_P06865 [extracellular] + pmet_HMR_7398 [lysosome] → H+ [lysosome] + keratan sulfate I, degradation product 20 [lysosome] + N-acetylglucosamine [lysosome] + sulfate [lysosome] | several | - | HEXA | -
(No2) | 2.0032e-07 prot_Q8WVB3 [extracellular] + pmet_HMR_7394 [lysosome] → keratan sulfate I, degradation product 17 [lysosome] + N-acetylglucosamine [lysosome] | several | - | HEXD | -
(No3) | 2.0032e-07 prot_P06865 [extracellular] + pmet_HMR_7394 [lysosome] → keratan sulfate I, degradation product 17 [lysosome] + N-acetylglucosamine [lysosome] | several | - | HEXA | -
(arm) | 2 H2O + keratan sulfate I, degradation product 15 → pmet_HMR_7395 | lysosome | - | HEXB or HEXD or HEXA | -
(No1) | 2.0032e-07 prot_P07686 [extracellular] + pmet_HMR_7395 [lysosome] → H+ [lysosome] + keratan sulfate I, degradation product 17 [lysosome] + N-acetylglucosamine [lysosome] + sulfate [lysosome] | several | - | HEXB | -
(No2) | 2.0032e-07 prot_Q8WVB3 [extracellular] + pmet_HMR_7395 [lysosome] → H+ [lysosome] + keratan sulfate I, degradation product 17 [lysosome] + N-acetylglucosamine [lysosome] + sulfate [lysosome] | several | - | HEXD | -
(No3) | 2.0032e-07 prot_P06865 [extracellular] + pmet_HMR_7395 [lysosome] → H+ [lysosome] + keratan sulfate I, degradation product 17 [lysosome] + N-acetylglucosamine [lysosome] + sulfate [lysosome] | several | - | HEXA | -
(No2) | 2.0032e-07 prot_Q8WVB3 [extracellular] + pmet_HMR_7390 [lysosome] → keratan sulfate I, degradation product 14 [lysosome] + N-acetylglucosamine [lysosome] | several | - | HEXD | -
(No3) | 2.0032e-07 prot_P06865 [extracellular] + pmet_HMR_7390 [lysosome] → keratan sulfate I, degradation product 14 [lysosome] + N-acetylglucosamine [lysosome] | several | - | HEXA | -
(arm) | 2 H2O + keratan sulfate I, degradation product 12 → pmet_HMR_7391 | lysosome | - | HEXB or HEXD or HEXA | -
(No1) | 2.0032e-07 prot_P07686 [extracellular] + pmet_HMR_7391 [lysosome] → H+ [lysosome] + keratan sulfate I, degradation product 14 [lysosome] + N-acetylglucosamine [lysosome] + sulfate [lysosome] | several | - | HEXB | -
(No2) | 2.0032e-07 prot_Q8WVB3 [extracellular] + pmet_HMR_7391 [lysosome] → H+ [lysosome] + keratan sulfate I, degradation product 14 [lysosome] + N-acetylglucosamine [lysosome] + sulfate [lysosome] | several | - | HEXD | -
(No3) | 2.0032e-07 prot_P06865 [extracellular] + pmet_HMR_7391 [lysosome] → H+ [lysosome] + keratan sulfate I, degradation product 14 [lysosome] + N-acetylglucosamine [lysosome] + sulfate [lysosome] | several | - | HEXA | -
(No2) | 2.0032e-07 prot_Q8WVB3 [extracellular] + pmet_HMR_7386 [lysosome] → keratan sulfate I, degradation product 11 [lysosome] + N-acetylglucosamine [lysosome] | several | - | HEXD | -
(No3) | 2.0032e-07 prot_P06865 [extracellular] + pmet_HMR_7386 [lysosome] → keratan sulfate I, degradation product 11 [lysosome] + N-acetylglucosamine [lysosome] | several | - | HEXA | -
(arm) | 2 H2O + keratan sulfate I, degradation product 9 → pmet_HMR_7387 | lysosome | - | HEXB or HEXD or HEXA | -
(No1) | 2.0032e-07 prot_P07686 [extracellular] + pmet_HMR_7387 [lysosome] → H+ [lysosome] + keratan sulfate I, degradation product 11 [lysosome] + N-acetylglucosamine [lysosome] + sulfate [lysosome] | several | - | HEXB | -
(No2) | 2.0032e-07 prot_Q8WVB3 [extracellular] + pmet_HMR_7387 [lysosome] → H+ [lysosome] + keratan sulfate I, degradation product 11 [lysosome] + N-acetylglucosamine [lysosome] + sulfate [lysosome] | several | - | HEXD | -
(No3) | 2.0032e-07 prot_P06865 [extracellular] + pmet_HMR_7387 [lysosome] → H+ [lysosome] + keratan sulfate I, degradation product 11 [lysosome] + N-acetylglucosamine [lysosome] + sulfate [lysosome] | several | - | HEXA | -
(No2) | 2.0032e-07 prot_Q8WVB3 [extracellular] + pmet_HMR_7383 [lysosome] → keratan sulfate I, degradation product 8 [lysosome] + 2 N-acetylglucosamine [lysosome] | several | - | HEXD | -
(No3) | 2.0032e-07 prot_P06865 [extracellular] + pmet_HMR_7383 [lysosome] → keratan sulfate I, degradation product 8 [lysosome] + 2 N-acetylglucosamine [lysosome] | several | - | HEXA | -
(arm) | 3 H2O + keratan sulfate I, degradation product 6 → pmet_HMR_7382 | lysosome | - | HEXB or HEXD or HEXA | -
(No1) | 2.0032e-07 prot_P07686 [extracellular] + pmet_HMR_7382 [lysosome] → H+ [lysosome] + keratan sulfate I, degradation product 8 [lysosome] + 2 N-acetylglucosamine [lysosome] + sulfate [lysosome] | several | - | HEXB | -
(No2) | 2.0032e-07 prot_Q8WVB3 [extracellular] + pmet_HMR_7382 [lysosome] → H+ [lysosome] + keratan sulfate I, degradation product 8 [lysosome] + 2 N-acetylglucosamine [lysosome] + sulfate [lysosome] | several | - | HEXD | -
(No3) | 2.0032e-07 prot_P06865 [extracellular] + pmet_HMR_7382 [lysosome] → H+ [lysosome] + keratan sulfate I, degradation product 8 [lysosome] + 2 N-acetylglucosamine [lysosome] + sulfate [lysosome] | several | - | HEXA | -
(No2) | 1.6244e-05 prot_P04066 [extracellular] + pmet_HMR_7375 [lysosome] → 6-deoxy-L-galactose [lysosome] + keratan sulfate I, degradation product 1 [lysosome] | several | - | FUCA1 | -
(No1) | H2O [lysosome] + keratan sulfate II (core 2-linked) [lysosome] + 1.5632e-07 prot_P16278 [extracellular] + 1.5632e-07 prot_P10619 [extracellular] + 1.5632e-07 prot_Q99519 [extracellular] + 1.5632e-07 prot_P34059 [extracellular] → keratan sulfate II (core 2-linked), degradation product 1 [lysosome] + N-acetylneuraminate [lysosome] | several | - | CTSA and GALNS and GLB1 and NEU1 | -
(No1) | H2O [lysosome] + keratan sulfate II (core 2-linked), degradation product 1 [lysosome] + 1.5632e-07 prot_P16278 [extracellular] + 1.5632e-07 prot_P10619 [extracellular] + 1.5632e-07 prot_Q99519 [extracellular] + 1.5632e-07 prot_P34059 [extracellular] → H+ [lysosome] + keratan sulfate II (core 2-linked), degradation product 2 [lysosome] + sulfate [lysosome] | several | - | CTSA and GALNS and GLB1 and NEU1 | -
(No1) | 2 H2O [lysosome] + keratan sulfate II (core 2-linked), degradation product 2 [lysosome] + 1.5632e-07 prot_P16278 [extracellular] + 1.5632e-07 prot_P10619 [extracellular] + 1.5632e-07 prot_Q99519 [extracellular] + 1.5632e-07 prot_P34059 [extracellular] → 2 galactose [lysosome] + keratan sulfate II (core 2-linked), degradation product 3 [lysosome] | several | - | CTSA and GALNS and GLB1 and NEU1 | -
(No1) | H2O [lysosome] + keratan sulfate II (core 2-linked), degradation product 3 [lysosome] + 0.00018077 prot_P15586 [extracellular] → H+ [lysosome] + keratan sulfate II (core 2-linked), degradation product 4 [lysosome] + sulfate [lysosome] | several | - | GNS | -
(arm) | H2O + keratan sulfate II (core 2-linked), degradation product 4 → pmet_HMR_7460 | lysosome | - | HEXB or HEXD or HEXA | -
(No1) | 2.0032e-07 prot_P07686 [extracellular] + pmet_HMR_7460 [lysosome] → keratan sulfate II (core 2-linked), degradation product 5 [lysosome] + N-acetylglucosamine [lysosome] | several | - | HEXB | -
(No1) | H2O [lysosome] + keratan sulfate II (core 2-linked), degradation product 5 [lysosome] + 1.5632e-07 prot_P16278 [extracellular] + 1.5632e-07 prot_P10619 [extracellular] + 1.5632e-07 prot_Q99519 [extracellular] + 1.5632e-07 prot_P34059 [extracellular] → galactose [lysosome] + keratan sulfate II (core 2-linked), degradation product 6 [lysosome] | several | - | CTSA and GALNS and GLB1 and NEU1 | -
(arm) | 2 H2O + keratan sulfate II (core 2-linked), degradation product 6 → pmet_HMR_7462 | lysosome | - | HEXB or HEXD or HEXA | -
(No1) | 2.0032e-07 prot_P07686 [extracellular] + pmet_HMR_7462 [lysosome] → H+ [lysosome] + keratan sulfate II (core 2-linked), degradation product 8 [lysosome] + N-acetylglucosamine [lysosome] + sulfate [lysosome] | several | - | HEXB | -
(No1) | H2O [lysosome] + keratan sulfate II (core 2-linked), degradation product 8 [lysosome] + 1.5632e-07 prot_P16278 [extracellular] + 1.5632e-07 prot_P10619 [extracellular] + 1.5632e-07 prot_Q99519 [extracellular] + 1.5632e-07 prot_P34059 [extracellular] → galactose [lysosome] + keratan sulfate II (core 2-linked), degradation product 9 [lysosome] | several | - | CTSA and GALNS and GLB1 and NEU1 | -
(arm) | H2O + keratan sulfate II (core 2-linked), degradation product 9 → pmet_HMR_7466 | lysosome | - | HEXB or HEXD or HEXA | -
(No1) | 2.0032e-07 prot_P07686 [extracellular] + pmet_HMR_7466 [lysosome] → F1alpha [lysosome] + N-acetylglucosamine [lysosome] | several | - | HEXB | -
(No1) | F1alpha [lysosome] + H2O [lysosome] + 1.5632e-07 prot_P16278 [extracellular] + 1.5632e-07 prot_P10619 [extracellular] + 1.5632e-07 prot_Q99519 [extracellular] + 1.5632e-07 prot_P34059 [extracellular] → core 6 [lysosome] + galactose [lysosome] | several | - | CTSA and GALNS and GLB1 and NEU1 | -
HMR_7468 | core 6 + H2O → N-acetylglucosamine + Tn-antigen | lysosome | - | - | -
N-Acetylgalactosaminidase, Alpha- (No1) | H+ [lysosome] + Tn-antigen [lysosome] + UDP [lysosome] + 1.7042e-05 prot_P17050 [extracellular] → UDP-N-acetyl-D-galactosamine [lysosome] + Protein-Linked Serine Or Threonine Residue (O-Glycosylation Site) [lysosome] | several | - | NAGA | -
(No2) | 2.0032e-07 prot_Q8WVB3 [extracellular] + pmet_HMR_7466 [lysosome] → F1alpha [lysosome] + N-acetylglucosamine [lysosome] | several | - | HEXD | -
(No3) | 2.0032e-07 prot_P06865 [extracellular] + pmet_HMR_7466 [lysosome] → F1alpha [lysosome] + N-acetylglucosamine [lysosome] | several | - | HEXA | -
(No2) | 2.0032e-07 prot_Q8WVB3 [extracellular] + pmet_HMR_7462 [lysosome] → H+ [lysosome] + keratan sulfate II (core 2-linked), degradation product 8 [lysosome] + N-acetylglucosamine [lysosome] + sulfate [lysosome] | several | - | HEXD | -
(No3) | 2.0032e-07 prot_P06865 [extracellular] + pmet_HMR_7462 [lysosome] → H+ [lysosome] + keratan sulfate II (core 2-linked), degradation product 8 [lysosome] + N-acetylglucosamine [lysosome] + sulfate [lysosome] | several | - | HEXA | -
(No1) | H2O [lysosome] + keratan sulfate II (core 2-linked), degradation product 6 [lysosome] + 0.00018077 prot_P15586 [extracellular] → H+ [lysosome] + keratan sulfate II (core 2-linked), degradation product 7 [lysosome] + sulfate [lysosome] | several | - | GNS | -
(arm) | H2O + keratan sulfate II (core 2-linked), degradation product 7 → pmet_HMR_7464 | lysosome | - | HEXB or HEXD or HEXA | -
(No1) | 2.0032e-07 prot_P07686 [extracellular] + pmet_HMR_7464 [lysosome] → keratan sulfate II (core 2-linked), degradation product 8 [lysosome] + N-acetylglucosamine [lysosome] | several | - | HEXB | -
(No2) | 2.0032e-07 prot_Q8WVB3 [extracellular] + pmet_HMR_7464 [lysosome] → keratan sulfate II (core 2-linked), degradation product 8 [lysosome] + N-acetylglucosamine [lysosome] | several | - | HEXD | -
(No3) | 2.0032e-07 prot_P06865 [extracellular] + pmet_HMR_7464 [lysosome] → keratan sulfate II (core 2-linked), degradation product 8 [lysosome] + N-acetylglucosamine [lysosome] | several | - | HEXA | -
(No2) | 2.0032e-07 prot_Q8WVB3 [extracellular] + pmet_HMR_7460 [lysosome] → keratan sulfate II (core 2-linked), degradation product 5 [lysosome] + N-acetylglucosamine [lysosome] | several | - | HEXD | -
(No3) | 2.0032e-07 prot_P06865 [extracellular] + pmet_HMR_7460 [lysosome] → keratan sulfate II (core 2-linked), degradation product 5 [lysosome] + N-acetylglucosamine [lysosome] | several | - | HEXA | -
(arm) | 2 H2O + keratan sulfate II (core 2-linked), degradation product 3 → pmet_HMR_7459 | lysosome | - | HEXB or HEXD or HEXA | -
(No1) | 2.0032e-07 prot_P07686 [extracellular] + pmet_HMR_7459 [lysosome] → H+ [lysosome] + keratan sulfate II (core 2-linked), degradation product 5 [lysosome] + N-acetylglucosamine [lysosome] + sulfate [lysosome] | several | - | HEXB | -
(No2) | 2.0032e-07 prot_Q8WVB3 [extracellular] + pmet_HMR_7459 [lysosome] → H+ [lysosome] + keratan sulfate II (core 2-linked), degradation product 5 [lysosome] + N-acetylglucosamine [lysosome] + sulfate [lysosome] | several | - | HEXD | -
(No3) | 2.0032e-07 prot_P06865 [extracellular] + pmet_HMR_7459 [lysosome] → H+ [lysosome] + keratan sulfate II (core 2-linked), degradation product 5 [lysosome] + N-acetylglucosamine [lysosome] + sulfate [lysosome] | several | - | HEXA | -
(No1) | H2O [lysosome] + keratan sulfate II (core 4-linked) [lysosome] + 1.5632e-07 prot_P16278 [extracellular] + 1.5632e-07 prot_P10619 [extracellular] + 1.5632e-07 prot_Q99519 [extracellular] + 1.5632e-07 prot_P34059 [extracellular] → keratan sulfate II (core 4-linked), degradation product 1 [lysosome] + N-acetylneuraminate [lysosome] | several | - | CTSA and GALNS and GLB1 and NEU1 | -
(No1) | H2O [lysosome] + keratan sulfate II (core 4-linked), degradation product 1 [lysosome] + 1.5632e-07 prot_P16278 [extracellular] + 1.5632e-07 prot_P10619 [extracellular] + 1.5632e-07 prot_Q99519 [extracellular] + 1.5632e-07 prot_P34059 [extracellular] → H+ [lysosome] + keratan sulfate II (core 4-linked), degradation product 2 [lysosome] + sulfate [lysosome] | several | - | CTSA and GALNS and GLB1 and NEU1 | -
(No1) | 2 H2O [lysosome] + keratan sulfate II (core 4-linked), degradation product 2 [lysosome] + 1.5632e-07 prot_P16278 [extracellular] + 1.5632e-07 prot_P10619 [extracellular] + 1.5632e-07 prot_Q99519 [extracellular] + 1.5632e-07 prot_P34059 [extracellular] → 2 galactose [lysosome] + keratan sulfate II (core 4-linked), degradation product 3 [lysosome] | several | - | CTSA and GALNS and GLB1 and NEU1 | -
(No1) | H2O [lysosome] + keratan sulfate II (core 4-linked), degradation product 3 [lysosome] + 0.00018077 prot_P15586 [extracellular] → H+ [lysosome] + keratan sulfate II (core 4-linked), degradation product 4 [lysosome] + sulfate [lysosome] | several | - | GNS | -
(arm) | 2 H2O + keratan sulfate II (core 4-linked), degradation product 4 → pmet_HMR_7489 | lysosome | - | HEXB or HEXD or HEXA | -
(No1) | 2.0032e-07 prot_P07686 [extracellular] + pmet_HMR_7489 [lysosome] → keratan sulfate II (core 2-linked), degradation product 5 [lysosome] + 2 N-acetylglucosamine [lysosome] | several | - | HEXB | -
(No2) | 2.0032e-07 prot_Q8WVB3 [extracellular] + pmet_HMR_7489 [lysosome] → keratan sulfate II (core 2-linked), degradation product 5 [lysosome] + 2 N-acetylglucosamine [lysosome] | several | - | HEXD | -
(No3) | 2.0032e-07 prot_P06865 [extracellular] + pmet_HMR_7489 [lysosome] → keratan sulfate II (core 2-linked), degradation product 5 [lysosome] + 2 N-acetylglucosamine [lysosome] | several | - | HEXA | -
(arm) | 3 H2O + keratan sulfate II (core 4-linked), degradation product 3 → pmet_HMR_7488 | lysosome | - | HEXB or HEXD or HEXA | -
(No1) | 2.0032e-07 prot_P07686 [extracellular] + pmet_HMR_7488 [lysosome] → H+ [lysosome] + keratan sulfate II (core 2-linked), degradation product 5 [lysosome] + 2 N-acetylglucosamine [lysosome] + sulfate [lysosome] | several | - | HEXB | -
(No2) | 2.0032e-07 prot_Q8WVB3 [extracellular] + pmet_HMR_7488 [lysosome] → H+ [lysosome] + keratan sulfate II (core 2-linked), degradation product 5 [lysosome] + 2 N-acetylglucosamine [lysosome] + sulfate [lysosome] | several | - | HEXD | -
(No3) | 2.0032e-07 prot_P06865 [extracellular] + pmet_HMR_7488 [lysosome] → H+ [lysosome] + keratan sulfate II (core 2-linked), degradation product 5 [lysosome] + 2 N-acetylglucosamine [lysosome] + sulfate [lysosome] | several | - | HEXA | -

Genes: FUCA2, FUCA1, AGA, ENGASE, CTSA, GALNS, GLB1, NEU1, GNS, HEXB, HEXD, HEXA, NAGA